KBase model GCF_000224985.1, a genome-scale metabolic model of Ligilactobacillus ruminis ATCC 27782: subsystems with one or two reactions
The model file names no subsystems; reactions are grouped by the subsystem or pathway that their identifiers have in BiGG, VMH, KEGG or MetaCyc, so a group may be only a fragment of its pathway.

- H2O + Isochorismate -> Pyruvate + 2,3-Dihydroxy-2,3-dihydrobenzoate in the cytosol. Isochorismate pyruvate-hydrolase (EC 3.3.2.1), encoded by LRC_RS09320.
Subsystem: Biosynthesis of siderophore group nonribosomal peptides

- S-Ribosylhomocysteine -> Homocysteine + 4-5-dihydroxy-2-3-pentanedione in the cytosol. S-ribosylhomocysteine lyase (EC 4.4.1.21), encoded by LRC_RS03365.
Subsystem: S-adenosyl-L-methionine cycle I

- ATP + D-fructose-6-phosphate <-> ADP + H+ + D-fructose-1,6-bisphosphate in the cytosol. ATP:D-fructose-6-phosphate 1-phosphotransferase (EC 2.7.1.11), encoded by pfkA [LRC_RS04410].
- D-fructose-1,6-bisphosphate <-> Glycerone-phosphate + Glyceraldehyde3-phosphate in the cytosol. D-fructose-1,6-bisphosphate D-glyceraldehyde-3-phosphate-lyase (glycerone-phosphate-forming) (EC 4.1.2.13), encoded by fba [LRC_RS07930].
Subsystem: Methane metabolism

- H2O + PPi -> 2 Phosphate + H+ in the cytosol. diphosphate phosphohydrolase (EC 3.6.1.1), encoded by LRC_RS04980.
Subsystem: (aminomethyl)phosphonate degradation

- H2S2O3 + O-Acetyl-L-serine + trdrd -> Acetate + H+ + Sulfite + L-Cysteine + trdox in the cytosol. O3-acetyl-L-serine:thiosulfate 2-amino-2-carboxyethyltransferase (reducing, L-cysteine-forming) (EC 2.5.1.47, 2.5.1.49), encoded by cysK [LRC_RS00140].
Subsystem: Cysteine Metabolism

- NAD + Glycerol <-> NADH + H+ + Glycerone in the cytosol. glycerol:NAD+ 2-oxidoreductase (EC 1.1.1.6), encoded by LRC_RS02175.
- NAD + Glycerol <-> NADH + H+ + D-Glyceraldehyde in the cytosol. Glycerol:NAD+ oxidoreductase (EC 1.1.1.-, 1.1.1.1, 1.1.1.21), encoded by adhE [LRC_RS09145] and LRC_RS08690 and LRC_RS03025.
Subsystem: Glycerolipid metabolism

- ATP + Acetate <-> ADP + Acetylphosphate in the cytosol. ATP:acetate phosphotransferase (EC 2.7.2.1, 2.7.2.15), encoded by LRC_RS07405 and LRC_RS02210.
- Phosphate + Acetyl-CoA <-> CoA + Acetylphosphate in the cytosol. acetyl-CoA:phosphate acetyltransferase (EC 2.3.1.8), encoded by pta [LRC_RS03500].
Subsystem: Taurine and hypotaurine metabolism

- H2O [cytosol] -> H2O [extracellular space]. H2Ot5, no gene assigned.
Subsystem: Transport, Vacuolar

- H2O + Inositol 1-phosphate -> Phosphate + L-Inositol in the cytosol. 1D-myo-Inositol 1-phosphate phosphohydrolase (EC 3.1.3.25), encoded by LRC_RS06605.
- H2O + Inositol 4-phosphate -> Phosphate + L-Inositol in the cytosol. 1D-myo-Inositol 4-phosphate phosphohydrolase (EC 3.1.3.25), encoded by LRC_RS06605.
Subsystem: Inositol phosphate metabolism

- S-Dihydroorotate + Menaquinone 8 -> Orotate + Menaquinol 8 in the cytosol. dihydroorotic acid (menaquinone-8) (EC 1.3.3.1), encoded by LRC_RS04955.
Subsystem: Purine and Pyrimidine Biosynthesis

- UDP-N-acetyl-D-mannosamine + Undecaprenyl diphospho N-acetyl-glucosamine <-> UDP + N-Acetyl-beta-D-mannosaminyl-1,4-N-acetyl-D- glucosaminyldiphosphoundecaprenol in the cytosol. UDP-N-acetyl-D-mannosamine:N-acetyl-beta-D-glucosaminyldiphosphoundecaprenol beta-1,4-N-acetylmannosaminyltransferase (EC 2.4.1.187), encoded by LRC_RS02025.
Subsystem: poly(ribitol phosphate) wall teichoic acid biosynthesis I (B. subtilis)

- L-Lactate + Ubiquinone-8 -> Pyruvate + Ubiquinol-8 in the cytosol. lactate oxidation (EC 1.1.2.3), encoded by LRC_RS01830 and LRC_RS01695.
- L-Lactate + Menaquinone 8 -> Pyruvate + Menaquinol 8 in the cytosol. L-Lactate dehydrogenase (menaquinone) (EC 1.1.2.3), encoded by LRC_RS01830 and LRC_RS01695.
Subsystem: Oxidative Phosphorylation

- Glycerol [cytosol] <-> Glycerol [extracellular space]. glycerol transport in/out via diffusion reversible, encoded by LRC_RS09180 and LRC_RS07785.
Subsystem: glycerol degradation I

- Glycerol-3-phosphate + strcoa -> CoA + 1-octadecanoyl-sn-glycerol 3-phosphate in the cytosol. acyl-CoA:sn-glycerol-3-phosphate 1-O-acyltransferase (EC 2.3.1.15), encoded by plsY [LRC_RS05090] and plsX [LRC_RS06325].
Subsystem: superpathway of phospholipid biosynthesis I (bacteria)

- ATP + NH3 + Undecaprenyl-diphospho-N-acetylmuramoyl-(N-acetylglucosamine)-L-alanyl-D-glutamyl-L-lysyl-D-alanyl-D-alanine -> ADP + Phosphate + H+ + Undecaprenyl-diphospho-N-acetylmuramoyl-(N-acetylglucosamine)-L-alanyl-D-glutaminyl-L-lysyl-D-alanyl-D-alanine in the cytosol. Undecaprenyl-diphospho-N-acetylmuramoyl-(N-acetylglucosamine)- (EC 6.3.1.2), encoded by glnA [LRC_RS06420].
Subsystem: Peptidoglycan Metabolism

- H2O + Benzamide -> NH3 + Benzoate in the cytosol. Acylamide aminohydrolase (EC 3.5.1.4), encoded by LRC_RS08745.
Subsystem: Aminobenzoate degradation

- H2O + Acetyl-CoA + Acetoacetyl-CoA -> CoA + H+ + HMG-CoA in the cytosol. acetyl-CoA:acetoacetyl-CoA C-acetyltransferase (thioester-hydrolysing, carboxymethyl-forming) (EC 2.3.3.10, 4.1.3.5), encoded by LRC_RS05545.
Subsystem: Synthesis and degradation of ketone bodies

- UTP + Glucose-1-phosphate <-> PPi + UDP-glucose in the cytosol. UTP:alpha-D-glucose-1-phosphate uridylyltransferase (EC 2.7.7.9), encoded by galU [LRC_RS03620].
Subsystem: Pentose and glucuronate interconversions

- 2-Oxo-6-aminocaproate -> H2O + H+ + delta1-Piperideine-2-carboxylate in the cytosol. 6-Amino-2-oxohexanoate cyclation, no gene assigned.
Subsystem: Lysine degradation

- Fumarate + Menaquinol 8 <-> Succinate + Menaquinone 8 in the cytosol. fumarate reductase (EC 1.3.99.1), encoded by LRC_RS01705.
- Fumarate + 2-Demethylmenaquinol 8 <-> Succinate + 2-Demethylmenaquinone 8 in the cytosol. fumarate reductase (EC 1.3.99.1), encoded by LRC_RS01705.
Subsystem: Citric Acid Cycle

- Isopentenyldiphosphate + Farnesyldiphosphate -> PPi + H+ + trans,trans,cis-Geranylgeranyl diphosphate in the cytosol. Farnesyl diphosphate:Isopentenyl diphosphate farnesyl cistransferase (EC 2.5.1.-), encoded by LRC_RS04620.
Subsystem: rubber biosynthesis

- Phosphoenolpyruvate + Glycerone <-> Pyruvate + Glycerone-phosphate in the cytosol. Phosphoenolpyruvate:glycerone phosphotransferase (EC 2.7.1.121), encoded by dhaM [LRC_RS09175] or dhaM [LRC_RS09175] or dhaL [LRC_RS09170] or (dhaQ [LRC_RS09160] and dhaK [LRC_RS09165]).
Subsystem: glycerol degradation V

- H2O + Cys-Gly <-> Glycine + L-Cysteine in the cytosol. L-cysteinylglycine dipeptidase (EC 3.4.11.1, 3.4.11.2, 3.4.11.23), encoded by map [LRC_RS03615] or LRC_RS04460.
- L-Glutamate + Cys-Gly -> H2O + GSH in the cytosol. glutathione gamma-glutamylaminopeptidase (EC 2.3.2.2, 3.4.19.13), no gene assigned.
Subsystem: Glutathione metabolism

- NAD + 6-Phospho-D-gluconate <-> NADH + CO2 + D-Ribulose5-phosphate in the cytosol. rxn11040 (EC 1.1.1.343, 1.1.1.44), encoded by gndA [LRC_RS06490].
Subsystem: heterolactic fermentation

- ADP [cytosol] + Phosphate [cytosol] + 4 H+ [extracellular space] <-> H2O [cytosol] + ATP [cytosol] + 3 H+ [cytosol]. F(1)-ATPase (EC 3.6.3.14, 7.1.2.2), encoded by LRC_RS07065 and atpD [LRC_RS07060] and atpH [LRC_RS07075] and atpA [LRC_RS07070] and LRC_RS07055.
Subsystem: ATP biosynthesis

- H2O + Salicin-6P -> D-glucose-6-phosphate + Saligenin in the cytosol. 6-phospho-beta-glucosidase, encoded by LRC_RS01150 and LRC_RS10100 and LRC_RS10070.
Subsystem: Carbohydrates and related molecules

- L-Alanine <-> D-Alanine in the cytosol. alanine racemase (EC 5.1.1.1), encoded by alr [LRC_RS01790].
- ATP + 2 D-Alanine -> ADP + Phosphate + H+ + Ala-Ala in the cytosol. D-AlanineD-Alanine ligase (ADP-forming) (EC 6.3.2.4), no gene assigned.
Subsystem: D-Alanine metabolism

- D-Lactate + Ubiquinone-8 -> Pyruvate + Ubiquinol-8 in the cytosol. D-lactate dehydrogenase (EC 1.1.-.-, 1.1.2.4, 1.1.5.-), encoded by LRC_RS04395.
Subsystem: superpathway of methylglyoxal degradation

- L-Lysine [extracellular space] + H+ [extracellular space] <-> L-Lysine [cytosol] + H+ [cytosol]. L-lysine reversible transport via proton symport, encoded by LRC_RS01295.
- Ca2+ [extracellular space] + H+ [cytosol] -> Ca2+ [cytosol] + H+ [extracellular space]. calcium transport in/out via proton antiporter (EC 2.A.19.-.-), no gene assigned.
Subsystem: Transport, extracellular

- UDP-N-acetylglucosamine + Undecaprenylphosphate <-> UMP + Undecaprenyl diphospho N-acetyl-glucosamine in the cytosol. UDP-N-acetyl-D-glucosamine:undecaprenyl-phosphate N-acetyl-D-glucosamine phosphotransferase (EC 2.7.8.33), encoded by LRC_RS03255.
Subsystem: enterobacterial common antigen biosynthesis

- Succinate + Ubiquinone-8 <-> Fumarate + Ubiquinol-8 in the cytosol. fumarate reductase complex (i.e. FRD, involved in anaerobic respiration, repressed in aerobic respiration) (EC 1.3.5.1, 1.3.99.1), encoded by LRC_RS01705.
Subsystem: aerobic respiration I (cytochrome c)

- H2O + 2-Phosphoglycolate -> Phosphate + Glycolate in the cytosol. 2-Phosphoglycolate phosphohydrolase (EC 3.1.3.18), encoded by LRC_RS09250.
- NADH + CO2 + NH3 + 5-10-Methylenetetrahydrofolate -> NAD + Glycine + Tetrahydrofolate in the cytosol. glycine synthase (EC 1.4.4.2, 1.8.1.4, 2.1.2.10), no gene assigned.
Subsystem: Glyoxylate and dicarboxylate metabolism

- H+ + 4-Carboxymuconolactone -> CO2 + 3-oxoadipate-enol-lactone in the cytosol. 4-Carboxymuconolactone carboxy-lyase (EC 4.1.1.44), encoded by LRC_RS08500.
- 2-Hydroxymuconate -> 4-Oxalocrotonate in the cytosol. 4-oxalocrotonate tautomerase (EC 5.3.2.-, 5.3.2.6), encoded by LRC_RS04705.
Subsystem: Benzoate degradation

- Fumarate + FADH2 -> FAD + Succinate + H+ in the cytosol. Succinate:(acceptor) oxidoreductase (EC 1.3.99.1), encoded by LRC_RS01705.
Subsystem: Carbon fixation pathways in prokaryotes

- UDP-glucose + glucosyl-galactosyl-glucosyl-inner core oligosaccharide lipid A <-> UDP + glucosyl-glucosyl-galactosyl-glucosyl-inner core oligosaccharide lipid A in the cytosol. glucosyltransferase III (LPS core synthesis), encoded by LRC_RS01065.
Subsystem: Lipopolysaccharide Biosynthesis / Recycling

- H+ [extracellular space] + K+ [cytosol] <-> H+ [cytosol] + K+ [extracellular space]. potassium transport out via proton antiport (EC 2.A.37.-.-), encoded by (LRC_RS05995 and LRC_RS01110) or (LRC_RS05990 and LRC_RS05560).
Subsystem: Channel-type facilitator

- H2O + Acrylamide -> NH3 + Acrylate in the cytosol. AMID5 (EC 3.5.1.4), encoded by LRC_RS08745.
Subsystem: Styrene degradation

- AMP + Triphosphate <-> ADP + PPi in the cytosol. adenylate kinase (Inorganic triphosphate), encoded by LRC_RS01575.
Subsystem: Nucleotide Metabolism

- S-Dihydroorotate + Ubiquinone-8 -> Orotate + Ubiquinol-8 in the cytosol. (S)-dihydroorotate:quinone oxidoreductase (EC 1.3.3.1, 1.3.5.2), encoded by LRC_RS04955.
Subsystem: superpathway of histidine, purine, and pyrimidine biosynthesis

- K+ [extracellular space] <-> K+ [cytosol]. Potassium uptake (EC 1.A.1.-.-), encoded by LRC_RS07760.
Subsystem: Transport, Outer Membrane Porin

- H2O + Indole-3-acetamide -> NH3 + Indoleacetate in the cytosol. Indole-3-acetamide amidohydrolase (EC 3.5.1.4), encoded by LRC_RS08745.
Subsystem: Tryptophan metabolism

- ATP + Sedoheptulose7-phosphate <-> ADP + H+ + Sedoheptulose 1,7-bisphosphate in the cytosol. ATP:Sedoheptulose 7-phosphate 1-phosphotransferase (EC 2.7.1.11), encoded by pfkA [LRC_RS04410].
Subsystem: sedoheptulose bisphosphate bypass

- NADP + D-glucose-6-phosphate <-> NADPH + H+ + 6-phospho-D-glucono-1-5-lactone in the cytosol. D-glucose-6-phosphate:NADP+ 1-oxidoreductase (EC 1.1.1.363, 1.1.1.49), encoded by zwf [LRC_RS07285].
Subsystem: pentose phosphate pathway (oxidative branch) I

- Phosphoenolpyruvate [cytosol] + CELB [extracellular space] <-> Pyruvate [cytosol] + cellobiose 6-phoshate [cytosol]. cellobiose transport via PEP:Pyr PTS, encoded by (LRC_RS10085 and celB [LRC_RS09190] and LRC_RS01155 and LRC_RS01165) or (LRC_RS10090 and LRC_RS01160).
Subsystem: Transport, periplasmatic

- 2,3-Dihydroxy-3-methylvalerate -> H2O + 3MOP in the cytosol. (R)-2,3-Dihydroxy-3-methylpentanoate hydro-lyase (EC 4.2.1.9), no gene assigned.
- Pyruvate + H+ + 2-Oxobutyrate -> CO2 + 2-Aceto-2-hydroxybutanoate in the cytosol. pyruvate:2-oxobutanoate acetaldehydetransferase (decarboxylating) (EC 2.2.1.6), no gene assigned.
Subsystem: Valine, leucine and isoleucine biosynthesis

- H2O + GTP -> Formate + H+ + 7,8-Dihydroneopterin 3'-triphosphate in the cytosol. GTP 7,8-8,9-dihydrolase (EC 3.5.4.16), no gene assigned.
- 1-4-Dihydroxy-2-naphthoate + Farnesylfarnesylgeraniol -> CO2 + PPi + 2-Demethylmenaquinol 8 in the cytosol. 1,4-dihydroxy-2-naphthoate octaprenyltransferase (EC 2.5.1.74), no gene assigned.
Subsystem: superpathway of chorismate metabolism

- 8 NADH + 9 Acetyl-CoA + 7 H2O2 + 9 H+ -> 8 H2O + 8 NAD + 7 O2 + 8 CoA + Octadecenoyl-CoA in the cytosol. Fatty acid oxidation (double bond on odd num. carbon), peroxisomal, no gene assigned.
- 2 Acetyl-CoA -> CoA + Acetoacetyl-CoA in the cytosol. Acetyl-CoA:acetyl-CoA C-acetyltransferase (EC 2.3.1.9), no gene assigned.
Subsystem: Fatty Acid Degradation

- L-Aspartate + H+ -> CO2 + beta-Alanine in the cytosol. L-aspartate 1-carboxy-lyase (beta-alanine-forming) (EC 4.1.1.11, 4.1.1.15), no gene assigned.
- ATP + beta-Alanine + Pantoate -> PPi + AMP + 2 H+ + PAN in the cytosol. (R)-Pantoate:beta-alanine ligase (AMP-forming) (EC 6.3.2.1), no gene assigned.
Subsystem: beta-Alanine metabolism

- NADH + CO2 + Isovaleryl-CoA -> NAD + CoA + 4MOP in the cytosol. 4-methyl-2-oxopentanoate:NAD+ oxidoreductase (CoA-mehtylpropanoylating) (EC 1.2.1.25), no gene assigned.
Subsystem: L-leucine degradation I

- NADH + H+ + Dimethylacryloyl-CoA -> NAD + Isovaleryl-CoA in the cytosol. acyl-CoA dehydrogenase (isovaleryl-CoA) (EC 1.3.99.10), no gene assigned.
Subsystem: Valine, leucine, and isoleucine metabolism

- Pyruvate + L-Aspartate4-semialdehyde -> 2 H2O + H+ + Dihydrodipicolinate in the cytosol. L-Aspartate-4-semialdehyde hydro-lyase (adding pyruvate and cyclizing) (EC 4.2.1.52), no gene assigned.
Subsystem: L-lysine biosynthesis I

- Isopentenyldiphosphate + all-trans-Hexaprenyl diphosphate -> PPi + H+ + all-trans-Heptaprenyl diphosphate in the cytosol. trans-hexaprenyltranstransferase (EC 2.5.1.-, 2.5.1.30), no gene assigned.
Subsystem: Teichoic acid biosynthesis

- NADPH + H+ + 2-Aceto-2-hydroxybutanoate -> NADP + 2,3-Dihydroxy-3-methylvalerate in the cytosol. ketol-acid reductoisomerase (2-Acetolactate) (EC 1.1.1.86), no gene assigned.
Subsystem: superpathway of branched chain amino acid biosynthesis

- 2 H2O + NADP + Octadecenoyl-CoA -> NADPH + O2 + 2 H+ + strcoa in the cytosol. stearoyl-CoA desaturase (n-C18:0CoA -> n-C18:1CoA), no gene assigned.
Subsystem: Fatty Acid Metabolism